A KEGG organism pathway
Organism: Wolbachia endosymbiont of Drosophila simulans wHa (Prokaryotes > Bacteria > Alphaproteobacteria > Wolbachia)
Projected from a reference pathway through KEGG orthologs, so not all of it need apply to this organism.

Reaction sequence 1 (genes listed for only part of it):
Step 1: D-Glyceraldehyde 3-phosphate + Pyruvate <=> 1-Deoxy-D-xylulose 5-phosphate. Reaction R05636. No gene is listed for this step.
Step 2: 1-Deoxy-D-xylulose 5-phosphate => 2-C-Methyl-D-erythritol 4-phosphate. 2-C-Methyl-D-erythritol 4-phosphate + NADP+ <=> 1-Deoxy-D-xylulose 5-phosphate + NADPH + H+ (R05688, EC 1.1.1.267). Catalysed by 1-deoxy-D-xylulose-5-phosphate reductoisomerase: dxr (wHa_08290).
Step 3: 2-C-Methyl-D-erythritol 4-phosphate => 4-(Cytidine 5'-diphospho)-2-C-methyl-D-erythritol. 2-C-Methyl-D-erythritol 4-phosphate + CTP <=> 4-(Cytidine 5'-diphospho)-2-C-methyl-D-erythritol + Diphosphate (R05633, EC 2.7.7.60). Catalysed by 2-C-methyl-D-erythritol 4-phosphate cytidylyltransferase / 2-C-methyl-D-erythritol 2,4-cyclodiphosphate synthase: ispDF (wHa_09560).
Step 4: 4-(Cytidine 5'-diphospho)-2-C-methyl-D-erythritol => 2-Phospho-4-(cytidine 5'-diphospho)-2-C-methyl-D-erythritol. 4-(Cytidine 5'-diphospho)-2-C-methyl-D-erythritol + ATP <=> 2-Phospho-4-(cytidine 5'-diphospho)-2-C-methyl-D-erythritol + ADP (R05634, EC 2.7.1.148). Catalysed by 4-diphosphocytidyl-2-C-methyl-D-erythritol kinase: ispE (wHa_04840).
Step 5: 2-Phospho-4-(cytidine 5'-diphospho)-2-C-methyl-D-erythritol => 2-C-Methyl-D-erythritol 2,4-cyclodiphosphate. 2-Phospho-4-(cytidine 5'-diphospho)-2-C-methyl-D-erythritol <=> 2-C-Methyl-D-erythritol 2,4-cyclodiphosphate + CMP (R05637, EC 4.6.1.12). Catalysed by 2-C-methyl-D-erythritol 4-phosphate cytidylyltransferase / 2-C-methyl-D-erythritol 2,4-cyclodiphosphate synthase: ispDF.
Step 6: 2-C-Methyl-D-erythritol 2,4-cyclodiphosphate => 1-Hydroxy-2-methyl-2-butenyl 4-diphosphate. 2-C-Methyl-D-erythritol 2,4-cyclodiphosphate + 2 Reduced ferredoxin <=> 1-Hydroxy-2-methyl-2-butenyl 4-diphosphate + H2O + 2 Oxidized ferredoxin (R08689, EC 1.17.7.1). Catalysed by (E)-4-hydroxy-3-methylbut-2-enyl-diphosphate synthase: ispG (wHa_01160). Alternatively: 1-Hydroxy-2-methyl-2-butenyl 4-diphosphate + H2O + Oxidized flavodoxin <=> 2-C-Methyl-D-erythritol 2,4-cyclodiphosphate + Reduced flavodoxin (R10859, EC 1.17.7.3). Catalysed by (E)-4-hydroxy-3-methylbut-2-enyl-diphosphate synthase: ispG.
Step 7: 1-Hydroxy-2-methyl-2-butenyl 4-diphosphate => Isopentenyl diphosphate. 1-Hydroxy-2-methyl-2-butenyl 4-diphosphate + 2 Reduced ferredoxin + 2 H+ <=> Isopentenyl diphosphate + 2 Oxidized ferredoxin + H2O (R05884, EC 1.17.7.4). Catalysed by 4-hydroxy-3-methylbut-2-en-1-yl diphosphate reductase: ispH (wHa_10610).
Step 8: Isopentenyl diphosphate <=> Dimethylallyl diphosphate. Reaction R01123. No gene is listed for this step.

Reaction sequence 2 (genes listed for only part of it):
Step 1: Dimethylallyl diphosphate + Isopentenyl diphosphate => Geranyl diphosphate. Dimethylallyl diphosphate + Isopentenyl diphosphate <=> Diphosphate + Geranyl diphosphate (R01658, EC 2.5.1.1). Catalysed by farnesyl diphosphate synthase: wHa_09950.
Step 2: Geranyl diphosphate + Isopentenyl diphosphate => trans,trans-Farnesyl diphosphate. Geranyl diphosphate + Isopentenyl diphosphate <=> Diphosphate + trans,trans-Farnesyl diphosphate (R02003, EC 2.5.1.10). Catalysed by farnesyl diphosphate synthase: wHa_09950.
Step 3: trans,trans-Farnesyl diphosphate + Isopentenyl diphosphate => Geranylgeranyl diphosphate. Reaction R02061. No gene is listed for this step.

Further reactions:
* trans-Anhydromevalonate 5-phosphate => Isopentenyl phosphate. trans-Anhydromevalonate 5-phosphate <=> Isopentenyl phosphate + CO2 (R12895, EC 4.1.1.126). Catalysed by flavin prenyltransferase: ubiX (wHa_04450).
* 1-Hydroxy-2-methyl-2-butenyl 4-diphosphate => Dimethylallyl diphosphate. Dimethylallyl diphosphate + 2 Oxidized ferredoxin + H2O <=> 1-Hydroxy-2-methyl-2-butenyl 4-diphosphate + 2 Reduced ferredoxin + 2 H+ (R08210, EC 1.17.7.4). Catalysed by 4-hydroxy-3-methylbut-2-en-1-yl diphosphate reductase: ispH.
* trans,trans-Farnesyl diphosphate => di-trans,poly-cis-Undecaprenyl diphosphate. trans,trans-Farnesyl diphosphate + 8 Isopentenyl diphosphate <=> di-trans,poly-cis-Undecaprenyl diphosphate + 8 Diphosphate (R06447, EC 2.5.1.31). Catalysed by undecaprenyl diphosphate synthase: uppS (wHa_04230).
* trans,trans-Farnesyl diphosphate => all-trans-Octaprenyl diphosphate. trans,trans-Farnesyl diphosphate + 5 Isopentenyl diphosphate <=> all-trans-Octaprenyl diphosphate + 5 Diphosphate (R09248, EC 2.5.1.90). Catalysed by octaprenyl-diphosphate synthase: ispB (wHa_06770).

This pathway is Terpenoid backbone biosynthesis - Wolbachia endosymbiont of Drosophila simulans wHa.
KEGG pathway wen00900
Class: Metabolism > Metabolism of terpenoids and polyketides
